# Metabolic pathways - Paenibacillus sp. lzh-N1 (part 2 of 3)
KEGG pathway plzh01100
Organism: Paenibacillus sp. lzh-N1 (Prokaryotes > Bacteria > Bacilli > Paenibacillus)
Genes are placed on KEGG's reference pathway by orthology. The organism may not use every step.
Only part of this genome's gene assignments is listed here.

## Urea cycle (module M00029, partly present)
2) Carbamoyl phosphate + L-Ornithine <=> L-Citrulline. Carbamoyl phosphate + L-Ornithine <=> Orthophosphate + L-Citrulline (R01398, EC 2.1.3.3). Catalysed by ornithine carbamoyltransferase: argF (C0638_10400).
3) L-Citrulline + L-Aspartate <=> N-(L-Arginino)succinate. Reaction R01954.
4) N-(L-Arginino)succinate <=> L-Arginine + Fumarate. N-(L-Arginino)succinate <=> Fumarate + L-Arginine (R01086, EC 4.3.2.1). Catalysed by argininosuccinate lyase: argH (C0638_10410).
5) L-Arginine <=> L-Ornithine + Urea. L-Arginine + H2O <=> L-Ornithine + Urea (R00551, EC 3.5.3.1). Catalysed by arginase: C0638_13745.

## Glycine cleavage system (module M00621, partly present)
1) Glycine + Lipoylprotein <=> [Protein]-S8-aminomethyldihydrolipoyllysine + CO2. Reaction R03425.
2) [Protein]-S8-aminomethyldihydrolipoyllysine + Tetrahydrofolate <=> Dihydrolipoylprotein + 5,10-Methylenetetrahydrofolate + Ammonia (R04125, EC 2.1.2.10). Catalysed by glycine cleavage system T protein (aminomethyltransferase): gcvT (C0638_14615).
3) Dihydrolipoylprotein <=> Lipoylprotein. Dihydrolipoylprotein + NAD+ <=> Lipoylprotein + NADH + H+ (R03815, EC 1.8.1.4). Catalysed by dihydrolipoyl dehydrogenase: lpdA.
4) From the substrate of step 2: Glycine + Tetrahydrofolate <=> Ammonia + 5,10-Methylenetetrahydrofolate. Glycine + Tetrahydrofolate + NAD+ <=> 5,10-Methylenetetrahydrofolate + Ammonia + CO2 + NADH + H+ (R01221, EC 1.4.1.27). Catalysed by dihydrolipoyl dehydrogenase: lpdA; glycine cleavage system T protein (aminomethyltransferase): gcvT; glycine cleavage system H protein: gcvH (C0638_14620).

## Menaquinone biosynthesis, futalosine pathway (module M00930, partly present)
1) Chorismate <=> 3-[(1-Carboxyvinyl)oxy]benzoate. Chorismate <=> 3-[(1-Carboxyvinyl)oxy]benzoate + H2O (R10666, EC 4.2.1.151). Catalysed by chorismate dehydratase: C0638_18440.
2) 3-[(1-Carboxyvinyl)oxy]benzoate <=> 6-Amino-6-deoxyfutalosine. Reaction R10667.
3) 6-Amino-6-deoxyfutalosine <=> Futalosine. Reaction R10695.
4) Futalosine <=> Dehypoxanthine futalosine. Futalosine + H2O <=> Dehypoxanthine futalosine + Hypoxanthine (R08587, EC 3.2.2.26). Catalysed by futalosine hydrolase: C0638_13040.
5) Dehypoxanthine futalosine <=> Cyclic dehypoxanthine futalosine. Dehypoxanthine futalosine + S-Adenosyl-L-methionine <=> Cyclic dehypoxanthine futalosine + 5'-Deoxyadenosine + L-Methionine (R08588, EC 1.21.98.1). Catalysed by cyclic dehypoxanthinyl futalosine synthase: mqnC (C0638_00410).
6) Cyclic dehypoxanthine futalosine <=> 1,4-Dihydroxy-6-naphthoate. Reaction R08589.

## Phenylalanine biosynthesis, chorismate => phenylpyruvate => phenylalanine (module M00024, partly present)
1) Chorismate <=> Prephenate (R01715, EC 5.4.99.5). Catalysed by chorismate mutase: aroH (C0638_18470).
2) Prephenate <=> Phenylpyruvate. Prephenate <=> Phenylpyruvate + H2O + CO2 (R01373, EC 4.2.1.51). Catalysed by prephenate dehydratase: C0638_14150.
3) Phenylpyruvate <=> L-Phenylalanine. Reaction R00694.

## Further reactions
- Propenoyl-CoA <=> Propanoyl-CoA. Propanoyl-CoA + NADP+ <=> Propenoyl-CoA + NADPH + H+ (R00919, EC 1.3.1.-). Catalysed by acrylyl-CoA reductase (NADPH): C0638_09155.
- 2-Oxoglutarate + Acetyl-CoA <=> (R)-2-Hydroxybutane-1,2,4-tricarboxylate. Acetyl-CoA + H2O + 2-Oxoglutarate <=> (R)-2-Hydroxybutane-1,2,4-tricarboxylate + CoA (R00271, EC 2.3.3.14). Catalysed by homocitrate synthase NifV: C0638_02675.
- (R)-2-Hydroxybutane-1,2,4-tricarboxylate <=> (Z)-But-1-ene-1,2,4-tricarboxylate. (R)-2-Hydroxybutane-1,2,4-tricarboxylate <=> (Z)-But-1-ene-1,2,4-tricarboxylate + H2O (R03444, EC 4.2.1.114). Catalysed by methanogen homoaconitase large subunit: C0638_11390.
- (Z)-But-1-ene-1,2,4-tricarboxylate <=> Homoisocitrate. Homoisocitrate <=> (Z)-But-1-ene-1,2,4-tricarboxylate + H2O (R04371, EC 4.2.1.114). Catalysed by methanogen homoaconitase large subunit: C0638_11390.
- (R)-2-Hydroxybutane-1,2,4-tricarboxylate <=> Homoisocitrate (R09720, EC 4.2.1.114). Catalysed by methanogen homoaconitase large subunit: C0638_11390.
- (R)-(Homo)2-citrate <=> cis-(Homo)2-aconitate. (R)-(Homo)2-citrate <=> cis-(Homo)2-aconitate + H2O (R10392, EC 4.2.1.114). Catalysed by methanogen homoaconitase large subunit: C0638_11390.
- cis-(Homo)2-aconitate <=> (-)-threo-Iso(homo)2-citrate. cis-(Homo)2-aconitate + H2O <=> (-)-threo-Iso(homo)2-citrate (R10393, EC 4.2.1.114). Catalysed by methanogen homoaconitase large subunit: C0638_11390.
- (R)-(Homo)2-citrate <=> (-)-threo-Iso(homo)2-citrate (R10391, EC 4.2.1.114). Catalysed by methanogen homoaconitase large subunit: C0638_11390.
- (R)-(Homo)3-citrate <=> cis-(Homo)3-aconitate. (R)-(Homo)3-citrate <=> cis-(Homo)3-aconitate + H2O (R10395, EC 4.2.1.114). Catalysed by methanogen homoaconitase large subunit: C0638_11390.
- cis-(Homo)3-aconitate <=> (-)-threo-Iso(homo)3-citrate. cis-(Homo)3-aconitate + H2O <=> (-)-threo-Iso(homo)3-citrate (R10396, EC 4.2.1.114). Catalysed by methanogen homoaconitase large subunit: C0638_11390.
- (R)-(Homo)3-citrate <=> (-)-threo-Iso(homo)3-citrate (R10394, EC 4.2.1.114). Catalysed by methanogen homoaconitase large subunit: C0638_11390.
- D-Fructose 1,6-bisphosphate <=> D-Fructose 6-phosphate. D-Fructose 1,6-bisphosphate + H2O <=> D-Fructose 6-phosphate + Orthophosphate (R00762, EC 3.1.3.11). Catalysed by fructose-1,6-bisphosphatase II: glpX (C0638_21710).
- D-Erythrose 4-phosphate + Glycerone phosphate <=> Sedoheptulose 1,7-bisphosphate. Sedoheptulose 1,7-bisphosphate <=> Glycerone phosphate + D-Erythrose 4-phosphate (R01829, EC 4.1.2.13). Catalysed by fructose-bisphosphate aldolase, class II: fba.
- D-Erythrose 4-phosphate + D-Fructose 6-phosphate <=> Sedoheptulose 7-phosphate + D-Glyceraldehyde 3-phosphate. Sedoheptulose 7-phosphate + D-Glyceraldehyde 3-phosphate <=> D-Erythrose 4-phosphate + D-Fructose 6-phosphate (R08575, EC 2.2.1.2). Catalysed by transaldolase: fsa (C0638_23710).
- S-Methyl-5-thio-D-ribose 1-phosphate <=> S-Methyl-5-thio-D-ribulose 1-phosphate (R04420, EC 5.3.1.23). Catalysed by methylthioribose-1-phosphate isomerase: mtnA (C0638_00030).
- Uroporphyrinogen III <=> Precorrin 2. 2 S-Adenosyl-L-methionine + Uroporphyrinogen III <=> 2 S-Adenosyl-L-homocysteine + Precorrin 2 (R03194, EC 2.1.1.107). Catalysed by uroporphyrinogen III methyltransferase / synthase: cobA (C0638_14010).
- Cobalt-sirohydrochlorin <=> Cobalt-factor III. Cobalt-sirohydrochlorin + S-Adenosyl-L-methionine <=> Cobalt-factor III + S-Adenosyl-L-homocysteine (R05808, EC 2.1.1.151). Catalysed by precorrin-2/cobalt-factor-2 C20-methyltransferase: cobI (C0638_09605).
- Cobalt-factor III <=> Cobalt-precorrin 4. S-Adenosyl-L-methionine + Cobalt-factor III + Reduced acceptor <=> S-Adenosyl-L-homocysteine + Cobalt-precorrin 4 + Acceptor (R11580, EC 2.1.1.272). Catalysed by cobalt-factor III methyltransferase: cobJ (C0638_09575).
- Cobalt-precorrin 4 <=> Cobalt-precorrin 5A. Cobalt-precorrin 4 + S-Adenosyl-L-methionine <=> Cobalt-precorrin 5A + S-Adenosyl-L-homocysteine (R05810, EC 2.1.1.271). Catalysed by precorrin-4/cobalt-precorrin-4 C11-methyltransferase: cobM (C0638_09610).
- Cobalt-precorrin 6 <=> Cobalt-dihydro-precorrin 6. Cobalt-precorrin 6 + NADH + H+ <=> Cobalt-dihydro-precorrin 6 + NAD+ (R05812, EC 1.3.1.106). Catalysed by precorrin-6A/cobalt-precorrin-6A reductase: cobK (C0638_09585).
- Cobalt-dihydro-precorrin 6 <=> Cobalt-precorrin 7. Cobalt-dihydro-precorrin 6 + S-Adenosyl-L-methionine <=> Cobalt-precorrin 7 + S-Adenosyl-L-homocysteine + CO2 (R07774, EC 2.1.1.196). Catalysed by precorrin-6B C5,15-methyltransferase / cobalt-precorrin-6B C5,C15-methyltransferase: C0638_09600.
- Cobalt-precorrin 7 <=> Cobalt-precorrin 8. Cobalt-precorrin 7 + S-Adenosyl-L-methionine <=> Cobalt-precorrin 8 + S-Adenosyl-L-homocysteine (R07775, EC 2.1.1.289). Catalysed by precorrin-6B C5,15-methyltransferase / cobalt-precorrin-6B C5,C15-methyltransferase: C0638_09600.
- 5'-Phosphoribosylglycinamide <=> 5'-Phosphoribosyl-N-formylglycinamide. Formate + ATP + 5'-Phosphoribosylglycinamide <=> ADP + Orthophosphate + 5'-Phosphoribosyl-N-formylglycinamide (R06974, EC 6.3.1.21). Catalysed by phosphoribosylglycinamide formyltransferase 2: purT (C0638_18880).
- 5-Carboxyamino-1-(5-phospho-D-ribosyl)imidazole <=> 1-(5-Phospho-D-ribosyl)-5-amino-4-imidazolecarboxylate (R07405, EC 5.4.99.18). Catalysed by 5-(carboxyamino)imidazole ribonucleotide mutase: purE (C0638_03715).
- 1-(5'-Phosphoribosyl)-5-amino-4-(N-succinocarboxamide)-imidazole <=> 1-(5'-Phosphoribosyl)-5-amino-4-imidazolecarboxamide. 1-(5'-Phosphoribosyl)-5-amino-4-(N-succinocarboxamide)-imidazole <=> Fumarate + 1-(5'-Phosphoribosyl)-5-amino-4-imidazolecarboxamide (R04559, EC 4.3.2.2). Catalysed by adenylosuccinate lyase: C0638_03705.
- 1-(5'-Phosphoribosyl)-5-amino-4-imidazolecarboxamide <=> 1-(5'-Phosphoribosyl)-5-formamido-4-imidazolecarboxamide. 10-Formyltetrahydrofolate + 1-(5'-Phosphoribosyl)-5-amino-4-imidazolecarboxamide <=> Tetrahydrofolate + 1-(5'-Phosphoribosyl)-5-formamido-4-imidazolecarboxamide (R04560, EC 2.1.2.3). Catalysed by phosphoribosylaminoimidazolecarboxamide formyltransferase / IMP cyclohydrolase: purH (C0638_03655).
- 1-(5'-Phosphoribosyl)-5-formamido-4-imidazolecarboxamide <=> IMP. IMP + H2O <=> 1-(5'-Phosphoribosyl)-5-formamido-4-imidazolecarboxamide (R01127, EC 3.5.4.10). Catalysed by phosphoribosylaminoimidazolecarboxamide formyltransferase / IMP cyclohydrolase: purH.
- L-2-Aminoadipate <=> 2-Oxoadipate. L-2-Aminoadipate + 2-Oxoglutarate <=> 2-Oxoadipate + L-Glutamate (R01939, EC 2.6.1.39). Catalysed by 2-aminoadipate transaminase: C0638_16595.
- Precorrin 2 <=> Precorrin 3A. S-Adenosyl-L-methionine + Precorrin 2 <=> S-Adenosyl-L-homocysteine + Precorrin 3A + H+ (R03948, EC 2.1.1.130). Catalysed by precorrin-2/cobalt-factor-2 C20-methyltransferase: cobI.
- Precorrin 4 <=> Precorrin 5. S-Adenosyl-L-methionine + Precorrin 4 <=> S-Adenosyl-L-homocysteine + Precorrin 5 (R05181, EC 2.1.1.133). Catalysed by precorrin-4/cobalt-precorrin-4 C11-methyltransferase: cobM.
- Precorrin 6X <=> Precorrin 6Y. Precorrin 6Y + NADP+ <=> Precorrin 6X + NADPH + H+ (R05150, EC 1.3.1.54). Catalysed by precorrin-6A/cobalt-precorrin-6A reductase: cobK.
- Precorrin 6Y <=> Precorrin 8X. 2 S-Adenosyl-L-methionine + Precorrin 6Y <=> 2 S-Adenosyl-L-homocysteine + Precorrin 8X + CO2 (R05149, EC 2.1.1.132). Catalysed by precorrin-6B C5,15-methyltransferase / cobalt-precorrin-6B C5,C15-methyltransferase: C0638_09600.
- 5-(5-Phospho-D-ribosylaminoformimino)-1-(5-phosphoribosyl)-imidazole-4-carboxamide <=> N-(5'-Phospho-D-1'-ribulosylformimino)-5-amino-1-(5''-phospho-D-ribosyl)-4-imidazolecarboxamide (R04640, EC 5.3.1.16). Catalysed by phosphoribosylformimino-5-aminoimidazole carboxamide ribotide isomerase: hisA (C0638_06855).
- L-Histidinol phosphate <=> L-Histidinol. L-Histidinol phosphate + H2O <=> L-Histidinol + Orthophosphate (R03013, EC 3.1.3.15). Catalysed by histidinol-phosphatase (PHP family): C0638_06840.
- L-Histidinol <=> L-Histidinal. L-Histidinol + NAD+ <=> L-Histidinal + NADH + H+ (R03012, EC 1.1.1.23). Catalysed by histidinol dehydrogenase: hisD (C0638_06870).
- L-Histidinal <=> L-Histidine. L-Histidinal + H2O + NAD+ <=> L-Histidine + NADH + H+ (R01163, EC 1.1.1.23). Catalysed by histidinol dehydrogenase: hisD.
- D-Glycerate <=> 2-Phospho-D-glycerate. D-Glycerate + ATP <=> 2-Phospho-D-glycerate + ADP (R08572, EC 2.7.1.165). Catalysed by glycerate 2-kinase: C0638_08225.
- Hydroxymethylbilane <=> Uroporphyrinogen III. Hydroxymethylbilane <=> Uroporphyrinogen III + H2O (R03165, EC 4.2.1.75). Catalysed by uroporphyrinogen III methyltransferase / synthase: cobA.
- Uroporphyrinogen III <=> Coproporphyrinogen III. Uroporphyrinogen III <=> Coproporphyrinogen III + 4 CO2 (R03197, EC 4.1.1.37). Catalysed by uroporphyrinogen decarboxylase: C0638_24305.
- Glyoxylate + L-Glutamate <=> 2-Oxoglutarate + Glycine. Glycine + 2-Oxoglutarate <=> Glyoxylate + L-Glutamate (R00372, EC 2.6.1.-). Catalysed by 2-aminoadipate transaminase: C0638_16595.
- Glyoxylate <=> Glycine. L-Alanine + Glyoxylate <=> Pyruvate + Glycine (R00369, EC 2.6.1.-). Catalysed by 2-aminoadipate transaminase: C0638_16595.
- Malonyl-[acp] methyl ester <=> 3-Ketoglutaryl-[acp] methyl ester. Malonyl-[acp] methyl ester + Malonyl-[acyl-carrier protein] <=> 3-Ketoglutaryl-[acp] methyl ester + CO2 + Acyl-carrier protein (R10115, EC 2.3.1.179). Catalysed by 3-oxoacyl-[acyl-carrier-protein] synthase II: fabF.
- 3-Ketoglutaryl-[acp] methyl ester <=> 3-Hydroxyglutaryl-[acp] methyl ester. 3-Ketoglutaryl-[acp] methyl ester + NADPH + H+ <=> 3-Hydroxyglutaryl-[acp] methyl ester + NADP+ (R10116, EC 1.1.1.100). Catalysed by 3-oxoacyl-[acyl-carrier protein] reductase: C0638_08475, C0638_19825.
- Glutaryl-[acp] methyl ester <=> 3-Ketopimeloyl-[acp] methyl ester. Glutaryl-[acp] methyl ester + Malonyl-[acyl-carrier protein] <=> 3-Ketopimeloyl-[acp] methyl ester + CO2 + Acyl-carrier protein (R10119, EC 2.3.1.179). Catalysed by 3-oxoacyl-[acyl-carrier-protein] synthase II: fabF.
- 3-Ketopimeloyl-[acp] methyl ester <=> 3-Hydroxypimeloyl-[acp] methyl ester. 3-Ketopimeloyl-[acp] methyl ester + NADPH + H+ <=> 3-Hydroxypimeloyl-[acp] methyl ester + NADP+ (R10120, EC 1.1.1.100). Catalysed by 3-oxoacyl-[acyl-carrier protein] reductase: C0638_08475, C0638_19825.
- Uridine <=> alpha-D-Ribose 1-phosphate. Uridine + Orthophosphate <=> Uracil + alpha-D-Ribose 1-phosphate (R01876, EC 2.4.2.2). Catalysed by pyrimidine-nucleoside phosphorylase: deoA (C0638_11680).
- Guanosine <=> alpha-D-Ribose 1-phosphate. Guanosine + Orthophosphate <=> Guanine + alpha-D-Ribose 1-phosphate (R02147, EC 2.4.2.1). Catalysed by purine-nucleoside phosphorylase: deoD (C0638_11675).
- 2,5-Diamino-6-(5-phospho-D-ribosylamino)pyrimidin-4(3H)-one <=> 5-Amino-6-(5'-phosphoribosylamino)uracil. 2,5-Diamino-6-(5-phospho-D-ribosylamino)pyrimidin-4(3H)-one + H2O <=> 5-Amino-6-(5'-phosphoribosylamino)uracil + Ammonia (R03459, EC 3.5.4.26). Catalysed by diaminohydroxyphosphoribosylaminopyrimidine deaminase / 5-amino-6-(5-phosphoribosylamino)uracil reductase: ribD (C0638_11605).
- 5-Amino-6-(5'-phosphoribosylamino)uracil <=> 5-Amino-6-(5'-phospho-D-ribitylamino)uracil. 5-Amino-6-(5'-phospho-D-ribitylamino)uracil + NADP+ <=> 5-Amino-6-(5'-phosphoribosylamino)uracil + NADPH + H+ (R03458, EC 1.1.1.193). Catalysed by diaminohydroxyphosphoribosylaminopyrimidine deaminase / 5-amino-6-(5-phosphoribosylamino)uracil reductase: ribD.
- D-Ribulose 5-phosphate <=> L-3,4-Dihydroxybutan-2-one 4-phosphate. D-Ribulose 5-phosphate <=> L-3,4-Dihydroxybutan-2-one 4-phosphate + Formate (R07281, EC 4.1.99.12). Catalysed by 3,4-dihydroxy 2-butanone 4-phosphate synthase: ribB (C0638_18225).
- 2,3,4,5-Tetrahydrodipicolinate <=> N-Acetyl-L-2-amino-6-oxopimelate. 2,3,4,5-Tetrahydrodipicolinate + Acetyl-CoA + H2O <=> N-Acetyl-L-2-amino-6-oxopimelate + CoA (R04364, EC 2.3.1.89). Catalysed by tetrahydrodipicolinate N-acetyltransferase: dapD (C0638_15895).
- N6-Acetyl-LL-2,6-diaminoheptanedioate <=> LL-2,6-Diaminoheptanedioate. N6-Acetyl-LL-2,6-diaminoheptanedioate + H2O <=> Acetate + LL-2,6-Diaminoheptanedioate (R02733, EC 3.5.1.47). Catalysed by N-acetyldiaminopimelate deacetylase: C0638_15900.
- LL-2,6-Diaminoheptanedioate <=> meso-2,6-Diaminoheptanedioate (R02735, EC 5.1.1.7). Catalysed by diaminopimelate epimerase: C0638_17560.
- D-Xylulose <=> D-Xylulose 5-phosphate. ATP + D-Xylulose <=> ADP + D-Xylulose 5-phosphate (R01639, EC 2.7.1.17). Catalysed by xylulokinase: xylB (C0638_12040).
- N-Succinyl-2-L-amino-6-oxoheptanedioate <=> N-Succinyl-LL-2,6-diaminoheptanedioate. N-Succinyl-LL-2,6-diaminoheptanedioate + 2-Oxoglutarate <=> N-Succinyl-2-L-amino-6-oxoheptanedioate + L-Glutamate (R04475, EC 2.6.1.17). Catalysed by acetylornithine/N-succinyldiaminopimelate aminotransferase: C0638_10395.
- L-Homocysteine <=> L-Methionine. 5-Methyltetrahydrofolate + L-Homocysteine <=> Tetrahydrofolate + L-Methionine (R00946, EC 2.1.1.13). Catalysed by 5-methyltetrahydrofolate--homocysteine methyltransferase: metH (C0638_19370).
- L-Homocysteine <=> L-Methionine. 5-Methyltetrahydropteroyltri-L-glutamate + L-Homocysteine <=> Tetrahydropteroyltri-L-glutamate + L-Methionine (R04405, EC 2.1.1.14). Catalysed by 5-methyltetrahydropteroyltriglutamate--homocysteine methyltransferase: metE (C0638_09435).
- Adenosyl cobyrinate hexaamide <=> Adenosyl cobinamide. ATP + Adenosyl cobyrinate hexaamide + (R)-1-Aminopropan-2-ol <=> ADP + Orthophosphate + Adenosyl cobinamide (R07302, EC 6.3.1.10). Catalysed by adenosylcobinamide-phosphate synthase: cobD (C0638_01045).
- Adenosyl cobyrinate hexaamide <=> Adenosyl cobinamide phosphate. Adenosyl cobyrinate hexaamide + D-1-Aminopropan-2-ol O-phosphate + ATP <=> Adenosyl cobinamide phosphate + ADP + Orthophosphate (R06529, EC 6.3.1.10). Catalysed by adenosylcobinamide-phosphate synthase: cobD.
- Dimethylbenzimidazole <=> N1-(5-Phospho-alpha-D-ribosyl)-5,6-dimethylbenzimidazole. Nicotinate D-ribonucleotide + Dimethylbenzimidazole <=> Nicotinate + N1-(5-Phospho-alpha-D-ribosyl)-5,6-dimethylbenzimidazole + H+ (R04148, EC 2.4.2.21). Catalysed by nicotinate-nucleotide--dimethylbenzimidazole phosphoribosyltransferase: cobT (C0638_01020).
- Adenosine-GDP-cobinamide + alpha-Ribazole <=> Cobamide coenzyme. Cobamide coenzyme + GMP <=> Adenosine-GDP-cobinamide + alpha-Ribazole (R05223, EC 2.7.8.26). Catalysed by adenosylcobinamide-GDP ribazoletransferase: cobS (C0638_01010).
- Quinolinate <=> Nicotinate D-ribonucleotide. Nicotinate D-ribonucleotide + Diphosphate + CO2 <=> Quinolinate + 5-Phospho-alpha-D-ribose 1-diphosphate (R03348, EC 2.4.2.19). Catalysed by nicotinate-nucleotide pyrophosphorylase (carboxylating): nadC (C0638_07450).
- Nicotinate D-ribonucleotide <=> Deamino-NAD+. ATP + Nicotinate D-ribonucleotide <=> Diphosphate + Deamino-NAD+ (R03005, EC 2.7.7.18). Catalysed by nicotinate-nucleotide adenylyltransferase: nadD (C0638_16235).
- (Z)-But-2-ene-1,2,3-tricarboxylate <=> (2S,3R)-3-Hydroxybutane-1,2,3-tricarboxylate. (2S,3R)-3-Hydroxybutane-1,2,3-tricarboxylate <=> (Z)-But-2-ene-1,2,3-tricarboxylate + H2O (R04425, EC 4.2.1.99). Catalysed by aconitate hydratase A / 2-methylisocitrate dehydratase: acnA.
- L-Leucine <=> 4-Methyl-2-oxopentanoate. L-Leucine + 2-Oxoglutarate <=> 4-Methyl-2-oxopentanoate + L-Glutamate (R01090, EC 2.6.1.42). Catalysed by branched-chain amino acid aminotransferase: ilvE.
- D-Mannose 1-phosphate <=> GDP-mannose. GTP + D-Mannose 1-phosphate <=> Diphosphate + GDP-mannose (R00885, EC 2.7.7.13). Catalysed by mannose-1-phosphate guanylyltransferase: C0638_01950.
- 2-C-Methyl-D-erythritol 4-phosphate <=> 4-(Cytidine 5'-diphospho)-2-C-methyl-D-erythritol. 2-C-Methyl-D-erythritol 4-phosphate + CTP <=> 4-(Cytidine 5'-diphospho)-2-C-methyl-D-erythritol + Diphosphate (R05633, EC 2.7.7.60). Catalysed by 2-C-methyl-D-erythritol 4-phosphate cytidylyltransferase: ispD (C0638_10780).
- N-Acetyl-L-glutamate <=> N-Acetyl-L-glutamate 5-phosphate. ATP + N-Acetyl-L-glutamate <=> ADP + N-Acetyl-L-glutamate 5-phosphate (R02649, EC 2.7.2.8). Catalysed by acetylglutamate kinase: argB (C0638_10390).
- N-Acetyl-L-glutamate 5-semialdehyde <=> N-Acetylornithine. N-Acetylornithine + 2-Oxoglutarate <=> N-Acetyl-L-glutamate 5-semialdehyde + L-Glutamate (R02283, EC 2.6.1.11). Catalysed by acetylornithine/N-succinyldiaminopimelate aminotransferase: C0638_10395.
- 3-Methyl-2-oxobutanoic acid <=> 2-Dehydropantoate. 5,10-Methylenetetrahydrofolate + 3-Methyl-2-oxobutanoic acid + H2O <=> Tetrahydrofolate + 2-Dehydropantoate (R01226, EC 2.1.2.11). Catalysed by 3-methyl-2-oxobutanoate hydroxymethyltransferase: panB (C0638_18610).
- Nitrogen <=> Ammonia. 16 ATP + Nitrogen + 8 Reduced ferredoxin + 8 H+ + 16 H2O <=> 16 Orthophosphate + 16 ADP + 8 Oxidized ferredoxin + 2 Ammonia + Hydrogen (R05185, EC 1.18.6.1). Catalysed by nitrogenase molybdenum-iron protein alpha chain: nifD (C0638_02705); nitrogenase iron protein NifH: nifH (C0638_02710).
- Phosphoenolpyruvate + D-Erythrose 4-phosphate <=> 2-Dehydro-3-deoxy-D-arabino-heptonate 7-phosphate. Phosphoenolpyruvate + D-Erythrose 4-phosphate + H2O <=> 2-Dehydro-3-deoxy-D-arabino-heptonate 7-phosphate + Orthophosphate (R01826, EC 2.5.1.54). Catalysed by 3-deoxy-7-phosphoheptulonate synthase: aroF (C0638_00350).
- 3-Dehydroshikimate <=> Shikimate. Shikimate + NADP+ <=> 3-Dehydroshikimate + NADPH + H+ (R02413, EC 1.1.1.25). Catalysed by shikimate dehydrogenase: aroE (C0638_16225).
- Shikimate 3-phosphate <=> 5-O-(1-Carboxyvinyl)-3-phosphoshikimate. Phosphoenolpyruvate + Shikimate 3-phosphate <=> Orthophosphate + 5-O-(1-Carboxyvinyl)-3-phosphoshikimate (R03460, EC 2.5.1.19). Catalysed by 3-phosphoshikimate 1-carboxyvinyltransferase: aroA (C0638_17390).
- Inosine <=> Hypoxanthine. Inosine + Orthophosphate <=> Hypoxanthine + alpha-D-Ribose 1-phosphate (R01863, EC 2.4.2.1). Catalysed by purine-nucleoside phosphorylase: deoD.
- Thiamin monophosphate <=> Thiamine. Thiamin monophosphate + H2O <=> Thiamine + Orthophosphate (R02135, EC 3.1.3.1, 3.1.3.100). Catalysed by alkaline phosphatase: C0638_00900, C0638_18770; ribosome biogenesis GTPase / thiamine phosphate phosphatase: rsgA (C0638_17635), rsgA (C0638_22765).
- 2-trans,6-trans-Farnesal <=> Farnesoic acid. 2-trans,6-trans-Farnesal + NAD+ + H2O <=> Farnesoic acid + NADH + H+ (R08146, EC 1.2.1.3). Catalysed by aldehyde dehydrogenase (NAD+): C0638_07355.
- L-Threonine <=> 2-Oxobutanoate. L-Threonine <=> 2-Oxobutanoate + Ammonia (R00996, EC 4.3.1.19). Catalysed by threonine dehydratase: C0638_03550.
- 7,8-Dihydroneopterin 3'-triphosphate <=> 6-Pyruvoyltetrahydropterin. 7,8-Dihydroneopterin 3'-triphosphate <=> 6-Pyruvoyltetrahydropterin + Triphosphate (R04286, EC 4.2.3.12). Catalysed by 6-pyruvoyltetrahydropterin/6-carboxytetrahydropterin synthase: queD.
- Ammonia <=> L-Glutamine. ATP + L-Glutamate + Ammonia <=> ADP + Orthophosphate + L-Glutamine (R00253, EC 6.3.1.2). Catalysed by glutamine synthetase: glnA (C0638_00345), glnA (C0638_19125).
- Chorismate <=> Anthranilate. Chorismate + Ammonia <=> Anthranilate + Pyruvate + H2O (R00985, EC 4.1.3.27). Catalysed by anthranilate synthase component I: trpE (C0638_18475).
- Chorismate <=> Anthranilate. Chorismate + L-Glutamine <=> Anthranilate + Pyruvate + L-Glutamate (R00986, EC 4.1.3.27). Catalysed by anthranilate synthase component I: trpE.
- (2R)-3-Sulfolactate <=> 3-Sulfopyruvate. (2R)-3-Sulfolactate + NAD+ <=> 3-Sulfopyruvate + NADH + H+ (R07136, EC 1.1.1.37). Catalysed by malate dehydrogenase: mdh.
- L-Aspartate 4-semialdehyde <=> L-2,4-Diaminobutanoate. L-Glutamate + L-Aspartate 4-semialdehyde <=> 2-Oxoglutarate + L-2,4-Diaminobutanoate (R06977, EC 2.6.1.76). Catalysed by diaminobutyrate-2-oxoglutarate transaminase: ectB (C0638_19585), ectB (C0638_21210).
- Ascorbate <=> L-Ascorbate 6-phosphate. Protein N(pi)-phospho-L-histidine + Ascorbate <=> Protein histidine + L-Ascorbate 6-phosphate (R07671, EC 2.7.1.194). Catalysed by ascorbate PTS system EIIC component: C0638_15005.
- GTP <=> (8S)-3',8-Cyclo-7,8-dihydroguanosine 5'-triphosphate. GTP + S-Adenosyl-L-methionine + Reduced acceptor <=> (8S)-3',8-Cyclo-7,8-dihydroguanosine 5'-triphosphate + 5'-Deoxyadenosine + L-Methionine + Acceptor (R09394, EC 4.1.99.22). Catalysed by GTP 3',8-cyclase: moaA (C0638_15470), moaA (C0638_15995).
- (8S)-3',8-Cyclo-7,8-dihydroguanosine 5'-triphosphate <=> Precursor Z. (8S)-3',8-Cyclo-7,8-dihydroguanosine 5'-triphosphate + H2O <=> Precursor Z + Diphosphate (R11372, EC 4.6.1.17). Catalysed by cyclic pyranopterin monophosphate synthase: moaC (C0638_01715).
- L-Serine <=> Pyruvate. L-Serine <=> Pyruvate + Ammonia (R00220, EC 4.3.1.17, 4.3.1.19). Catalysed by L-serine dehydratase: sdaAB (C0638_05765), sdaAA (C0638_05770); threonine dehydratase: C0638_03550.
- 3-Aminopropanal <=> beta-Alanine. 3-Aminopropanal + NAD+ + H2O <=> beta-Alanine + NADH + H+ (R00904, EC 1.2.1.3). Catalysed by aldehyde dehydrogenase (NAD+): C0638_07355.
- GDP-mannose <=> GDP-4-dehydro-6-deoxy-D-mannose. GDP-mannose <=> GDP-4-dehydro-6-deoxy-D-mannose + H2O (R00888, EC 4.2.1.47). Catalysed by GDPmannose 4,6-dehydratase: gmd (C0638_01905).
- N6-(1,2-Dicarboxyethyl)-AMP <=> AMP. N6-(1,2-Dicarboxyethyl)-AMP <=> Fumarate + AMP (R01083, EC 4.3.2.2). Catalysed by adenylosuccinate lyase: C0638_03705.
- GMP <=> GDP. ATP + GMP <=> ADP + GDP (R00332, EC 2.7.4.8). Catalysed by guanylate kinase: C0638_17585.
- N4-Acetylaminobutanal <=> 4-Acetamidobutanoate. N4-Acetylaminobutanal + NAD+ + H2O <=> 4-Acetamidobutanoate + NADH + H+ (R05050, EC 1.2.1.3). Catalysed by aldehyde dehydrogenase (NAD+): C0638_07355.
- (S)-1-Pyrroline-5-carboxylate <=> L-Proline. L-Proline + NADP+ <=> (S)-1-Pyrroline-5-carboxylate + NADPH + H+ (R01251, EC 1.5.1.2). Catalysed by pyrroline-5-carboxylate reductase: proC (C0638_18725).
- Sulfate <=> Adenylyl sulfate. ATP + Sulfate <=> Diphosphate + Adenylyl sulfate (R00529, EC 2.7.7.4). Catalysed by sulfate adenylyltransferase: sat (C0638_11075).
- Adenylyl sulfate <=> 3'-Phosphoadenylyl sulfate. ATP + Adenylyl sulfate <=> ADP + 3'-Phosphoadenylyl sulfate (R00509, EC 2.7.1.25). Catalysed by adenylylsulfate kinase: cysC (C0638_20100).
- (R)-2-Methylmalate <=> 2-Methylmaleate. (R)-2-Methylmalate <=> 2-Methylmaleate + H2O (R03896, EC 4.2.1.35). Catalysed by 3-isopropylmalate/(R)-2-methylmalate dehydratase large subunit: leuC.
- 2-Methylmaleate <=> D-erythro-3-Methylmalate. 2-Methylmaleate + H2O <=> D-erythro-3-Methylmalate (R03898, EC 4.2.1.35). Catalysed by 3-isopropylmalate/(R)-2-methylmalate dehydratase large subunit: leuC.
- 2,5-Dioxopentanoate <=> 2-Oxoglutarate. 2,5-Dioxopentanoate + NADP+ + H2O <=> 2-Oxoglutarate + NADPH + H+ (R00264, EC 1.2.1.3). Catalysed by aldehyde dehydrogenase (NAD+): C0638_07355.
- (S)-1-Pyrroline-5-carboxylate <=> L-Proline. L-Proline + NAD+ <=> (S)-1-Pyrroline-5-carboxylate + NADH + H+ (R01248, EC 1.5.1.2). Catalysed by pyrroline-5-carboxylate reductase: proC.
- Dihydrolipoylprotein <=> Enzyme N6-(dihydrolipoyl)lysine. Dihydrolipoylprotein + Lipoyl-carrier protein E2 <=> Glycine cleavage system H + Enzyme N6-(dihydrolipoyl)lysine (R12432, EC 2.3.1.204). Catalysed by lipoyl-[GcvH]:protein N-lipoyltransferase: C0638_03975.
- L-Arogenate <=> L-Phenylalanine. L-Arogenate <=> L-Phenylalanine + H2O + CO2 (R00691, EC 4.2.1.51). Catalysed by prephenate dehydratase: C0638_14150.
- Nitrate <=> Nitrite. Nitrate + Hydroquinone <=> Nitrite + Quinone + H2O (R09497, EC 1.7.5.1). Catalysed by nitrate reductase / nitrite oxidoreductase, beta subunit: narH; nitrate reductase gamma subunit: narI.
- Starch <=> D-Glucose 1-phosphate. Starch + Orthophosphate <=> Amylose + D-Glucose 1-phosphate (R02111, EC 2.4.1.1). Catalysed by pullulanase: pulA (C0638_14655).
- UDP-N-acetyl-alpha-D-glucosamine <=> UDP-N-acetyl-D-mannosamine (R00420, EC 5.1.3.14). Catalysed by UDP-N-acetylglucosamine 2-epimerase (non-hydrolysing): C0638_10030.
- Hexadecanoic acid <=> Palmitoyl-CoA. ATP + Hexadecanoic acid + CoA <=> AMP + Palmitoyl-CoA + Diphosphate (R01280, EC 6.2.1.3). Catalysed by long-chain-fatty-acid---CoA ligase: C0638_07360.
- 2-Oxoadipate <=> Glutaryl-CoA. 2-Oxoadipate + CoA + NAD+ <=> Glutaryl-CoA + CO2 + NADH + H+ (R01933, EC 1.2.1.-). Catalysed by dihydrolipoyl dehydrogenase: lpdA.
- Malonyl-[acyl-carrier protein] + Hexadecanoyl-[acp] <=> 3-Oxostearoyl-[acp]. Hexadecanoyl-[acp] + Malonyl-[acyl-carrier protein] <=> 3-Oxostearoyl-[acp] + Acyl-carrier protein + CO2 (R07762, EC 2.3.1.179). Catalysed by 3-oxoacyl-[acyl-carrier-protein] synthase II: fabF.
- 3-Oxostearoyl-[acp] <=> (3R)-3-Hydroxyoctadecanoyl-[acyl-carrier protein]. 3-Oxostearoyl-[acp] + NADPH + H+ <=> (3R)-3-Hydroxyoctadecanoyl-[acyl-carrier protein] + NADP+ (R07763, EC 1.1.1.100). Catalysed by 3-oxoacyl-[acyl-carrier protein] reductase: C0638_08475, C0638_19825.
- CoA <=> Acyl-carrier protein. CoA + Apo-[acyl-carrier protein] <=> Adenosine 3',5'-bisphosphate + Acyl-carrier protein (R01625, EC 2.7.8.7). Catalysed by holo-[acyl-carrier protein] synthase: acpS (C0638_04080).
